Aminoacyl-tRNA biosynthesis in Staphylococcus haemolyticus (strain JCSC1435)
Subsystem of Path2Models BMID000000140587, a genome-scale metabolic model of Staphylococcus haemolyticus (strain JCSC1435). It holds 25 reactions and 46 genes.
The model assigns no subsystems; reactions are grouped by the KEGG pathway of their KEGG reaction, so a group may be only a fragment of its pathway. Arrows are two-way because the pipeline did not curate directions.

1. 10-Formyltetrahydrofolate:L-methionyl-tRNA N-formyltransferase, EC 2.1.2.9
   (6S)-5,6,7,8-tetrahydrofolate + N-formylmethionyl-tRNA(fMet) <-> 10-formyltetrahydrofolate(2-) + Met-tRNA(Met)  (intracellular)
   Genes: SH1699

2. L-Methionine:tRNAMet ligase (AMP-forming), EC 6.1.1.10
   H(+) + diphosphate(3-) + AMP + Met-tRNA(Met) <-> ATP + L-methionine zwitterion + tRNA(Met)  (intracellular)
   Genes: SH2521 or MetaCyc_GJX7_2592_MONOMER

3. L-Cysteine:tRNA(Cys) ligase (AMP-forming), EC 6.1.1.16
   H(+) + ATP + L-cysteine zwitterion + tRNA(Cys) <-> diphosphate(3-) + AMP + L-cysteinyl-tRNA(Cys)  (intracellular)
   Genes: SH2479 or MetaCyc_GJX7_2537_MONOMER

4. L-Isoleucine:tRNA(Ile) ligase (AMP-forming), EC 6.1.1.5
   H(+) + diphosphate(3-) + AMP + L-isoleucyl-tRNA(Ile) <-> L-isoleucine zwitterion + ATP + tRNA(Ile)  (intracellular)
   Genes: SH1722 or MetaCyc_GJX7_1776_MONOMER

5. L-Asparagine:tRNA(Asn) ligase (AMP-forming), EC 6.1.1.22
   H(+) + diphosphate(3-) + AMP + Asn-tRNA(Asn) <-> L-asparagine zwitterion + ATP + tRNA(Asn)  (intracellular)
   Genes: SH1458 or MetaCyc_GJX7_1512_MONOMER

6. L-Histidine:tRNA(His) ligase (AMP-forming), EC 6.1.1.21
   H(+) + diphosphate(3-) + AMP + L-histidyl-tRNA(His) <-> L-histidine zwitterion + ATP + tRNA(His)  (intracellular)
   Genes: SH1290 or MetaCyc_GJX7_1344_MONOMER

7. L-Phenylalanine:tRNA(Ala) ligase (AMP-forming), EC 6.1.1.20
   H(+) + diphosphate(3-) + AMP + L-phenylalanyl-tRNA(Phe) <-> ATP + tRNA(Phe) + L-phenylalanine  (intracellular)
   Genes: SH1822 or SH1823 or MetaCyc_GJX7_1877_MONOMER or MetaCyc_GJX7_1878_MONOMER

8. L-Arginine:tRNA(Arg) ligase (AMP-forming), EC 6.1.1.19
   2 H(+) + diphosphate(3-) + AMP + Arg-tRNA(Arg) <-> ATP + L-argininium(1+) + tRNA(Arg)  (intracellular)
   Genes: SH2293 or MetaCyc_GJX7_2351_MONOMER

9. glycine:tRNA(Gly) ligase (AMP-forming), EC 6.1.1.14
   H(+) + diphosphate(3-) + AMP + glycyl-tRNA(Gly) <-> glycine + ATP + tRNA(Gly)  (intracellular)
   Genes: SH1351 or MetaCyc_GJX7_1405_MONOMER

10. L-Aspartate:tRNA(Asp) ligase (AMP-forming), EC 6.1.1.12, 6.1.1.23
   ATP + L-aspartate(1-) + tRNA(Asp) <-> diphosphate(3-) + AMP + L-aspartyl-tRNA(Asn)  (intracellular)
   Genes: SH1291 or MetaCyc_GJX7_1345_MONOMER

11. Asp-tRNA(Asn):L-glutamine amido-ligase (ADP-forming), EC 6.3.5.6
   H2O + ATP + L-glutamine zwitterion + L-aspartyl-tRNA(Asn) <-> 2 H(+) + ADP + L-glutamate + Asn-tRNA(Asn) + phosphate  (intracellular)
   Genes: SH1051 or SH1052 or SH1053

12. Glu-tRNA(Gln):L-glutamine amido-ligase(ADP-forming), EC 6.3.5.7
   H2O + ATP + L-glutamine zwitterion + L-glutamyl-tRNA(Glu) <-> 2 H(+) + ADP + L-glutamate + Gln-tRNA(Gln) + phosphate  (intracellular)
   Genes: SH1051 or SH1052 or SH1053

13. L-Glutamine:tRNA(Gln) ligase (AMP-forming), EC 6.1.1.18
   H(+) + diphosphate(3-) + AMP + Gln-tRNA(Gln) <-> ATP + L-glutamine zwitterion + tRNA(Gln)  (intracellular)

14. L-Glutamate:tRNA(Gln) ligase (AMP-forming), EC 6.1.1.24
   H(+) + ATP + tRNA(Gln) + L-glutamate <-> diphosphate(3-) + AMP + L-glutamyl-tRNA(Glu)  (intracellular)
   Genes: SH2481

15. L-glutamate:tRNA(Glu) ligase (AMP-forming), EC 6.1.1.17, 6.1.1.24
   ATP + L-glutamate + tRNA(Glu) <-> diphosphate(3-) + AMP + L-glutamyl-tRNA(Glu)  (intracellular)
   Genes: SH2481 or MetaCyc_GJX7_2539_MONOMER

16. L-Serine:tRNA(Ser) ligase (AMP-forming), EC 6.1.1.11
   H(+) + diphosphate(3-) + AMP + L-seryl-tRNA(Ser) <-> ATP + L-serine + tRNA(Ser)  (intracellular)
   Genes: SH0008 or MetaCyc_GJX7_8_MONOMER

17. L-serine:tRNASec ligase (AMP-forming), EC 6.1.1.11
   H(+) + ATP + L-serine + tRNA(Sec) <-> diphosphate(3-) + AMP + L-seryl-tRNA(Sec)  (intracellular)
   Genes: SH0008 or MetaCyc_GJX7_8_MONOMER

18. L-Valine:tRNAVal ligase (AMP-forming), EC 6.1.1.9
   H(+) + diphosphate(3-) + AMP + L-valyl-tRNA(Val) <-> L-valine zwitterion + ATP + tRNA(Val)  (intracellular)
   Genes: SH1263 or MetaCyc_GJX7_1317_MONOMER

19. L-Alanine:tRNA(Ala) ligase (AMP-forming), EC 6.1.1.7
   H(+) + diphosphate(3-) + AMP + Ala-tRNA(Ala) <-> ATP + L-alanine zwitterion + tRNA(Ala)  (intracellular)
   Genes: SH1301 or MetaCyc_GJX7_1355_MONOMER

20. L-Lysine:tRNALys ligase (AMP-forming), EC 6.1.1.6
   H(+) + ATP + L-lysinium(1+) + MNXM95609 <-> diphosphate(3-) + AMP + L-lysyl-tRNA(Lys)  (intracellular)
   Genes: SH2493 or MetaCyc_GJX7_2564_MONOMER

21. L-Leucine:tRNA(Leu) ligase (AMP-forming), EC 6.1.1.4
   H(+) + diphosphate(3-) + AMP + Leu-tRNA(Leu) <-> L-leucine zwitterion + ATP + tRNA(Leu)  (intracellular)
   Genes: SH1163 or MetaCyc_GJX7_1217_MONOMER

22. L-Threonine:tRNA(Thr) ligase (AMP-forming), EC 6.1.1.3
   H(+) + diphosphate(3-) + AMP + L-threonyl-tRNA(Thr) <-> L-threonine zwitterion + ATP + tRNA(Thr)  (intracellular)
   Genes: SH0134 or SH1242 or MetaCyc_GJX7_1296_MONOMER or MetaCyc_GJX7_136_MONOMER

23. L-Tryptophan -tRNA(Trp) ligase (AMP-forming), EC 6.1.1.2
   H(+) + diphosphate(3-) + AMP + L-tryptophyl-tRNA(Trp) <-> ATP + tRNA(Trp) + L-tryptophan zwitterion  (intracellular)
   Genes: SH1962 or MetaCyc_GJX7_2019_MONOMER

24. L-Tyrosine:tRNA(Tyr) ligase (AMP-forming), EC 6.1.1.1
   H(+) + diphosphate(3-) + AMP + L-tyrosyl-tRNA(Tyr) <-> ATP + L-tyrosine zwitterion + tRNA(Tyr)  (intracellular)
   Genes: SH1192 or MetaCyc_GJX7_1246_MONOMER

25. L-proline:tRNA(Pro) ligase (AMP-forming), EC 6.1.1.15
   H(+) + diphosphate(3-) + AMP + L-prolyl-tRNA(Pro) <-> L-proline + ATP + tRNA(Pro)  (intracellular)
   Genes: SH1651 or MetaCyc_GJX7_1705_MONOMER

Genes: SH1699, SH1722, MetaCyc_GJX7_1776_MONOMER, SH1458, MetaCyc_GJX7_1512_MONOMER, SH1290, MetaCyc_GJX7_1344_MONOMER, SH1822, SH1823, MetaCyc_GJX7_1877_MONOMER, MetaCyc_GJX7_1878_MONOMER, SH2293, MetaCyc_GJX7_2351_MONOMER, SH2479, MetaCyc_GJX7_2537_MONOMER, SH1351, MetaCyc_GJX7_1405_MONOMER, SH1291, MetaCyc_GJX7_1345_MONOMER, SH0008, MetaCyc_GJX7_8_MONOMER, SH2521, MetaCyc_GJX7_2592_MONOMER, SH1263, MetaCyc_GJX7_1317_MONOMER, SH1301, MetaCyc_GJX7_1355_MONOMER, SH2493, MetaCyc_GJX7_2564_MONOMER, SH1163, MetaCyc_GJX7_1217_MONOMER, SH0134, SH1242, MetaCyc_GJX7_1296_MONOMER, MetaCyc_GJX7_136_MONOMER, SH1962, MetaCyc_GJX7_2019_MONOMER, SH1192, MetaCyc_GJX7_1246_MONOMER, SH1651, MetaCyc_GJX7_1705_MONOMER, SH1051, SH1052, SH1053, SH2481, MetaCyc_GJX7_2539_MONOMER